Dyadobacter_sp_SG02 (AuReMe/HoloInteract): glycolysis I (from glucose 6-phosphate)
Organism: Dyadobacter sp. SG02
10 reactions and 11 genes.

1. phosphopyruvate hydratase (2PGADEHYDRAT-RXN)
   2-phospho-D-glycerate <-> phosphoenolpyruvate + H2O  (cytosol)
   Genes: BMW93_RS19430

2. pyruvate kinase (PEPDEPHOS-RXN)
   H+ + phosphoenolpyruvate + ADP -> pyruvate + ATP  (cytosol)
   Genes: BMW93_RS22870

3. 2,3-bisphosphoglycerate-independent phosphoglycerate mutase (3PGAREARR-RXN)
   2-phospho-D-glycerate <-> 3-phospho-D-glycerate  (cytosol)
   Genes: BMW93_RS19440

4. phosphoglycerate kinase (PHOSGLYPHOS-RXN)
   3-phospho-D-glycerate + ATP <-> 3-phospho-D-glyceroyl phosphate + ADP  (cytosol)
   Genes: BMW93_RS15455

5. type I glyceraldehyde-3-phosphate dehydrogenase (GAPOXNPHOSPHN-RXN)
   D-glyceraldehyde 3-phosphate + phosphate + NAD+ <-> H+ + 3-phospho-D-glyceroyl phosphate + NADH  (cytosol)
   Genes: BMW93_RS27745

6. glucose-6-phosphate isomerase (PGLUCISOM-RXN)
   α-D-glucose 6-phosphate <-> β-D-fructofuranose 6-phosphate  (cytosol)
   Genes: BMW93_RS13485

7. 6-phosphofructokinase (6PFRUCTPHOS-RXN)
   ATP + β-D-fructofuranose 6-phosphate -> H+ + ADP + β-D-fructofuranose 1,6-bisphosphate  (cytosol)
   Genes: BMW93_RS07910

8. class II fructose-bisphosphate aldolase (F16ALDOLASE-RXN)
   β-D-fructofuranose 1,6-bisphosphate <-> D-glyceraldehyde 3-phosphate + glycerone phosphate  (cytosol)
   Genes: (BMW93_RS23995) or (BMW93_RS15505)

9. triose-phosphate isomerase (TRIOSEPISOMERIZATION-RXN)
   D-glyceraldehyde 3-phosphate <-> glycerone phosphate  (cytosol)
   Genes: BMW93_RS12565

10. class 1 fructose-bisphosphatase (F16BDEPHOS-RXN)
   β-D-fructofuranose 1,6-bisphosphate + H2O -> β-D-fructofuranose 6-phosphate + phosphate  (cytosol)
   Genes: BMW93_RS11460

Genes: BMW93_RS19430, BMW93_RS19440, BMW93_RS07910, BMW93_RS23995, BMW93_RS15505, BMW93_RS11460, BMW93_RS27745, BMW93_RS22870, BMW93_RS13485, BMW93_RS15455, BMW93_RS12565